One subsystem of SRR9206445.asm1 (Gibbons-Lab/2021_microbiome_course_data), a genome-scale metabolic model of an organism or community that the file does not name: 4 reactions and 4 genes.
The model file names no subsystems; reactions are grouped by the subsystem or pathway that their identifiers have in BiGG, VMH, KEGG or MetaCyc, so a group may be only a fragment of its pathway.

reaction | equation | compartment | EC | gene rule | PMID
Malic enzyme (NAD) | L-Malate + Nicotinamide adenine dinucleotide -> CO2 + Nicotinamide adenine dinucleotide - reduced + Pyruvate | cytosol | 1.1.1.38, 1.1.1.39 | k141_100_8 | -
Malic enzyme (NADP) | L-Malate + Nicotinamide adenine dinucleotide phosphate -> CO2 + Nicotinamide adenine dinucleotide phosphate - reduced + Pyruvate | cytosol | 1.1.1.40 | k141_100_8 | -
Inorganic diphosphatase | H2O + Diphosphate -> H+ + 2 Phosphate | cytosol | 3.6.1.1 | k141_138_50 or k141_68_158 | -
Phosphoenolpyruvate carboxykinase | ATP + Oxaloacetate -> ADP + CO2 + Phosphoenolpyruvate | cytosol | 4.1.1.49 | k141_51_113 | -

Subsystem: Anaplerotic Reactions